Galactose metabolism in Escherichia coli P0305260 4
Subsystem of AGORA2 Escherichia coli P0305260 4, a genome-scale metabolic model of Escherichia coli P0305260 4, version 2.01. It holds 11 reactions and 11 genes.

1. galactonate dehydratase, EC 4.2.1.6
   D-Galactonate -> 2-Dehydro-3-deoxy-D-galactonate + Water  (cytosol)
   Genes: ECP03052604_RS19930

2. 2-dehydro-3-deoxygalactonokinase, EC 2.7.1.58
   2-Dehydro-3-deoxy-D-galactonate + ATP -> 2-Dehydro-3-deoxy-D-galactonate 6-phosphate + ADP + proton  (cytosol)
   Genes: ECP03052604_RS19940

3. 2-dehydro-3-deoxy-6-phosphogalactonate aldolase, EC 4.1.2.21
   2-Dehydro-3-deoxy-D-galactonate 6-phosphate <-> Glyceraldehyde 3-phosphate + Pyruvate  (cytosol)
   Genes: ECP03052604_RS19935

4. Tagatose-bisphosphate aldolase, EC 4.1.2.40
   D-Tagatose 1,6-biphosphate <-> Dihydroxyacetone phosphate + Glyceraldehyde 3-phosphate  (cytosol)
   Genes: ECP03052604_RS16650

5. Galactitol-1-phosphate dehydrogenase, EC 1.1.1.251
   Galactitol 1-phosphate + Nicotinamide adenine dinucleotide <-> proton + Nicotinamide adenine dinucleotide - reduced + D-Tagatose 6-phosphate  (cytosol)
   Genes: ECP03052604_RS11075

6. b-galactosidase, EC 3.2.1.23
   Water + Lactose -> D-Galactose + D-glucose  (cytosol)
   Genes: ECP03052604_RS01655

7. Galactokinase, EC 2.7.1.6
   ATP + D-Galactose -> ADP + D-galactopyranose 1-phosphate + proton  (cytosol)
   Genes: ECP03052604_RS03730

8. Galactose-1-Phosphate Uridylyltransferase, EC 2.7.7.10, 2.7.7.64
   D-galactopyranose 1-phosphate + proton + UTP <-> Diphosphate + UDP-D-galactose(2-)  (cytosol)
   Genes: ECP03052604_RS03735

9. UDPglucose 4-Epimerase, EC 5.1.3.2
   UDPglucose <-> UDP-D-galactose(2-)  (cytosol)
   Genes: ECP03052604_RS03740

10. UDPglucose-Hexose-1-Phosphate Uridylyltransferase, EC 2.7.7.12
   D-galactopyranose 1-phosphate + UDPglucose <-> D-Glucose 1-phosphate + UDP-D-galactose(2-)  (cytosol)

11. UTP-Glucose-1-Phosphate Uridylyltransferase, EC 2.7.7.9
   D-Glucose 1-phosphate + proton + UTP <-> Diphosphate + UDPglucose  (cytosol)
   Genes: ECP03052604_RS10855 or ECP03052604_RS06560

Genes: ECP03052604_RS19940, ECP03052604_RS19935, ECP03052604_RS19930, ECP03052604_RS03730, ECP03052604_RS03735, ECP03052604_RS10855, ECP03052604_RS06560, ECP03052604_RS11075, ECP03052604_RS01655, ECP03052604_RS16650, ECP03052604_RS03740